AGORA2 Klebsiella pneumoniae VAKPC252: Fatty acid oxidation
Organism: Klebsiella pneumoniae VAKPC252
20 reactions and 34 genes.
Reactions are grouped by the subsystem they have in other AGORA2 strains.

reaction | equation | compartment | EC | gene rule | PMID
acetyl-CoA C-acyltransferase (butanoyl-CoA) (r) | Acetyl-CoA + Butanoyl-CoA <-> 3-Oxohexanoyl-CoA + Coenzyme A | cytoplasm | 2.3.1.16 | HK40_RS01370 or HK40_RS10340 or HK40_RS23755 or HK40_RS19495 or HK40_RS20770 or WP_004151558.1 or WP_002913358.1 or HK40_RS10340 or WP_002916052.1 or HK40_RS19495 or HK40_RS23755 or HK40_RS00365 or HK40_RS01370 or WP_004152058.1 or HK40_RS20770 or WP_004151182.1 or WP_004151578.1 | -
acetyl-CoA C-acyltransferase (hexanoyl-CoA) (r) | Acetyl-CoA + Hexanoyl-CoA (n-C6:0CoA) <-> 3-Oxooctanoyl-CoA + Coenzyme A | cytoplasm | 2.3.1.16 | HK40_RS19495 or HK40_RS23755 or HK40_RS20770 or HK40_RS10340 or HK40_RS01370 | -
acetyl-CoA C-acyltransferase (octanoyl-CoA) (r) | Acetyl-CoA + Octanoyl-CoA (n-C8:0CoA) <-> 3-Oxodecanoyl-CoA + Coenzyme A | cytoplasm | 2.3.1.16 | HK40_RS01370 or HK40_RS10340 or HK40_RS20770 or HK40_RS19495 or HK40_RS23755 | -
acetyl-CoA C-acyltransferase (decanoyl-CoA) (r) | Acetyl-CoA + Decanoyl-CoA (n-C10:0CoA) <-> 3-Oxododecanoyl-CoA + Coenzyme A | cytoplasm | 2.3.1.16 | HK40_RS01370 or HK40_RS10340 or HK40_RS19495 or HK40_RS23755 or HK40_RS20770 | -
acetyl-CoA C-acyltransferase (dodecanoyl-CoA) (r) | Acetyl-CoA + Dodecanoyl-CoA (n-C12:0CoA) <-> 3-Oxotetradecanoyl-CoA + Coenzyme A | cytoplasm | 2.3.1.16 | HK40_RS19495 or HK40_RS23755 or HK40_RS20770 or HK40_RS01370 or HK40_RS10340 | -
acetyl-CoA C-acyltransferase (tetradecanoyl-CoA) (r) | Acetyl-CoA + Tetradecanoyl-CoA (n-C14:0CoA) <-> 3-oxopalmitoyl-CoA(4-) + Coenzyme A | cytoplasm | 2.3.1.16 | HK40_RS23755 or HK40_RS19495 or HK40_RS20770 or HK40_RS10340 or HK40_RS01370 | -
O-Acylcarnitine acylhydrolase | Water + O-Acylcarnitine <-> R total + L-Carnitine + proton | cytoplasm | - | WP_002886900.1 or HK40_RS01645 or WP_002895166.1 | -
Acylcoa Hydrolase, Cis, Cis-11, 14-Eicosadienoyl Coenzyme A | cis,cis-11,14-eicosadienoyl-CoA + Water -> Coenzyme A + Cis,Cis-11,14-Eicosadienoic Acid + proton | cytoplasm | - | HK40_RS06415 or HK40_RS00020 or WP_004151123.1 or WP_009652884.1 | -
(13Z,16Z)-Docosadi-13,16-enoyl-CoA hydrolase | (13Z,16Z)-Docosadi-13,16-enoyl-CoA + Water <-> Coenzyme A + 13,16-Docosadienoic acid + 2 proton | cytoplasm | - | HK40_RS06415 or WP_004151123.1 or HK40_RS00020 or WP_009652884.1 | -
fatty-acyl-ACP hydrolase | Water + Octanoyl-ACP (n-C8:0ACP) -> acyl carrier protein + proton + octanoate (n-C8:0) | cytoplasm | 3.1.2.21 | WP_004151123.1 or HK40_RS00020 or HK40_RS06415 or WP_009652884.1 | -
Acetyl Coenzyme A Acp Transacylase | acyl carrier protein + Acetyl-CoA <-> Acetyl-ACP + Coenzyme A | cytoplasm | 2.3.1.38 | HK40_RS09110 and (HK40_RS09130 or HK40_RS10970) | -
fatty-acyl-ACP hydrolase | Decanoyl-ACP (n-C10:0ACP) + Water <-> acyl carrier protein + caprate + proton | cytoplasm | - | WP_009652884.1 or HK40_RS06415 or WP_004151123.1 or HK40_RS00020 | -
Malonyl Coenzyme A-Acp Transacylase | acyl carrier protein + Malonyl-CoA <-> Coenzyme A + Malonyl-[acyl-carrier protein] | cytoplasm | 2.3.1.85 | WP_002899289.1 or HK40_RS22215 or HK40_RS09115 | -
(3S)-3-Hydroxyacyl-CoA:NAD+ oxidoreductase | (S)-3-Hydroxyacyl-CoA + Nicotinamide adenine dinucleotide <-> 3-Oxoacyl-CoA + proton + Nicotinamide adenine dinucleotide - reduced | cytoplasm | - | HK40_RS01375 or WP_071526697.1 or HK40_RS20775 or HK40_RS19500 | -
(S)-3-Hydroxybutanoyl-CoA:NADP+ oxidoreductase | 3-Hydroxybutanoyl-CoA + Nicotinamide adenine dinucleotide phosphate <-> Acetoacetyl-CoA + 2 proton + Nicotinamide adenine dinucleotide phosphate - reduced | cytoplasm | - | WP_004151181.1 or HK40_RS01375 | -
Palmitoyl Coenzyme A Hydrolase | clupanodonyl CoA + Water -> clupanodonic acid + Coenzyme A + proton | cytoplasm | 3.1.2.2 | HK40_RS06415 or WP_004151123.1 or HK40_RS00020 or WP_009652884.1 | -
Palmitoyl Coenzyme A Hydrolase | 11Z,14Z,17Z-Eicosatrienoyl Coenzyme A + Water -> 11,14,17-Eicosatrienoic acid + Coenzyme A + proton | cytoplasm | 3.1.2.2 | WP_009652884.1 or HK40_RS06415 or WP_004151123.1 or HK40_RS00020 | -
Palmitoyl Coenzyme A Hydrolase | adrenyl coenzyme A + Water -> adrenic acid + Coenzyme A + proton | cytoplasm | 3.1.2.2 | WP_009652884.1 or HK40_RS06415 or WP_004151123.1 or HK40_RS00020 | -
(9S,10S)-10-hydroxy-9-(phosphonooxy)octadecanoate phosphohydrolase | Water + (9S,10S)-10-Hydroxy-9-(phosphonooxy)octadecanoate <-> (9S,10S)-9,10-Dihydroxyoctadecanoate + proton + hydrogenphosphate | cytoplasm | - | WP_004151656.1 | -
Palmitoyl-CoA:retinol O-acyltransferase | O2 + Palmitoyl-CoA (n-C16:0CoA) + All-trans-Retinol -> Retinyl Palmitate + Coenzyme A + Water | cytoplasm | - | WP_002913196.1 or HK40_RS19680 or WP_002913722.1 | -

Genes: HK40_RS01370, HK40_RS10340, HK40_RS23755, HK40_RS19495, HK40_RS20770, WP_004151558.1, WP_002913358.1, WP_002916052.1, HK40_RS00365, WP_004152058.1, WP_004151182.1, WP_004151578.1, WP_002886900.1, HK40_RS01645, WP_002895166.1, HK40_RS09110, HK40_RS09130, HK40_RS10970, HK40_RS06415, HK40_RS00020, WP_004151123.1, WP_009652884.1, HK40_RS01375, WP_071526697.1, HK40_RS20775, HK40_RS19500, WP_004151181.1, WP_004151656.1, WP_002899289.1, HK40_RS22215, HK40_RS09115, WP_002913196.1, HK40_RS19680, WP_002913722.1